Valine, leucine and isoleucine degradation in Prosthecochloris aestuarii DSM 271
Subsystem of KBase model GCF_000020625.1, a genome-scale metabolic model of Prosthecochloris aestuarii DSM 271. It holds 4 reactions and 2 genes.
The model file names no subsystems; reactions are grouped by the subsystem or pathway that their identifiers have in BiGG, VMH, KEGG or MetaCyc, so a group may be only a fragment of its pathway.

1. L-Isoleucine:2-oxoglutarate aminotransferase, EC 2.6.1.42
   2-Oxoglutarate + L-Isoleucine <=> L-Glutamate + 3MOP  (cytosol)
   Genes: PAES_RS02730
   KEGG R02199

2. L-Valine:2-oxoglutarate aminotransferase, EC 2.6.1.42, 2.6.1.6
   2-Oxoglutarate + L-Valine <=> L-Glutamate + 3-Methyl-2-oxobutanoate  (cytosol)
   Genes: PAES_RS02730
   KEGG R01214

3. L-Leucine:2-oxoglutarate aminotransferase, EC 2.6.1.42, 2.6.1.6, 2.6.1.67
   2-Oxoglutarate + L-Leucine <=> L-Glutamate + 4MOP  (cytosol)
   Genes: PAES_RS02730
   KEGG R01090

4. Methylmalonyl-CoA epimerase, EC 5.1.99.1
   L-methylmalonyl-CoA <=> D-methylmalonyl-CoA  (cytosol)
   Genes: PAES_RS04405
   KEGG R02765